# Two-component system - Klebsiella pneumoniae 30684/NJST258_2
KEGG pathway kps02020
Organism: Klebsiella pneumoniae 30684/NJST258_2 (Prokaryotes > Bacteria > Enterobacteria > Klebsiella)
Derived from the reference map by orthology, which does not show that the pathway is active here.
Class: Environmental Information Processing > Signal transduction

Interactions and regulation (reference wiring, genes placed by orthology)
- Key: -> activation, -| inhibition, => induced expression, =| repressed expression, --- binding, -+- dissociation, ..> indirect effect, -/- lost interaction, ... state change.
- Orthophosphate is linked to KPNJ2_04310 [phoR] (relation type not given)
- KPNJ2_04310 [phoR] -> KPNJ2_04311 [phoB] (phosphorylation)
- KPNJ2_04311 [phoB] => KPNJ2_04325 [ALP]
- Nitrate/Nitrite is linked to KPNJ2_02189 [narX] (relation type not given)
- KPNJ2_02189 [narX] -> KPNJ2_02188 [narL] (phosphorylation)
- KPNJ2_02188 [narL] =| KPNJ2_05022 [frdA]; KPNJ2_05023 [frdB]; KPNJ2_05024 [frdC]; KPNJ2_05025 [frdD]
- KPNJ2_02188 [narL] => KPNJ2_02552 [narG]/KPNJ2_02193 [narG]; KPNJ2_02551 [narH]/KPNJ2_02194 [narH]; KPNJ2_02550 [narJ]/KPNJ2_02195 [narJ]; KPNJ2_02549 [narI]/KPNJ2_02196 [narI]; KPNJ2_02566 [fdnG]/KPNJ2_02567 [fdnG]; KPNJ2_02568 [fdnH]; KPNJ2_02569 [fdnI]
- Magnesium cation is linked to KPNJ2_03388 [phoQ] (relation type not given)
- KPNJ2_03388 [phoQ] -> KPNJ2_01806 [phoP]/KPNJ2_03387 [phoP] (phosphorylation)
- KPNJ2_01806 [phoP]/KPNJ2_03387 [phoP] => KPNJ2_03295 [phoN]
- Polymyxin B is linked to KPNJ2_03388 [phoQ] (relation type not given)
- Potassium cation is linked to KPNJ2_00361 [envZ] (relation type not given)
- KPNJ2_00361 [envZ] -> KPNJ2_00360 [ompR] (phosphorylation)
- KPNJ2_00360 [ompR] => KPNJ2_01684 [ompC]; KPNJ2_03555 [ompF]
- D-Glucose 6-phosphate is linked to KPNJ2_00038 [uhpC]/KPNJ2_03942 [uhpC] (relation type not given)
- KPNJ2_00038 [uhpC]/KPNJ2_03942 [uhpC] -> KPNJ2_00037 [uhpB]
- KPNJ2_00037 [uhpB] -> KPNJ2_00036 [uhpA]/KPNJ2_00999 [uhpA] (phosphorylation)
- KPNJ2_00036 [uhpA]/KPNJ2_00999 [uhpA] => KPNJ2_00039 [uhpT]
- KPNJ2_02971 [rstB] -> KPNJ2_02969 [rstA] (phosphorylation)
- KPNJ2_05334 [cpxA] -> KPNJ2_05333 [cpxR] (phosphorylation)
- KPNJ2_05333 [cpxR] => KPNJ2_04496 [degP]; KPNJ2_00676 [mzrA]
- KPNJ2_00676 [mzrA] -> KPNJ2_00361 [envZ]
- KPNJ2_04700 [creC] -> KPNJ2_04701 [creB] (phosphorylation)
- D-Glucose is linked to the complex of KPNJ2_01678 [rcsC] + KPNJ2_04462 [rcsF] (relation type not given)
- the complex of KPNJ2_01678 [rcsC] + KPNJ2_04462 [rcsF] -> KPNJ2_01680 [rcsD] (phosphorylation)
- KPNJ2_01680 [rcsD] -> the complex of KPNJ2_01956 [rcsA] + KPNJ2_01679 [rcsB] (phosphorylation)
- KPNJ2_01964 [sdiA] -> KPNJ2_01968 [uvrY]
- KPNJ2_01245 [csrA] => KPNJ2_01141 [barA]
- KPNJ2_01141 [barA] -> KPNJ2_01968 [uvrY] (phosphorylation)
- Fe3+ is linked to KPNJ2_03767 [basS] (relation type not given)
- KPNJ2_03767 [basS] -> KPNJ2_03766 [basR] (phosphorylation)
- KPNJ2_03766 [basR] => KPNJ2_00281 [arnB]
- Copper is linked to KPNJ2_04824 [cusS] (relation type not given)
- KPNJ2_04824 [cusS] -> KPNJ2_04825 [cusR] (phosphorylation)
- KPNJ2_04825 [cusR] => KPNJ2_04826 [cusC]; KPNJ2_04827 [cusF]; KPNJ2_04828 [cusB]; KPNJ2_04829 [cusA]
- KPNJ2_01797 [baeS] -> KPNJ2_01796 [baeR] (phosphorylation)
- KPNJ2_01796 [baeR] => KPNJ2_01798 [mdtD]; KPNJ2_01502 [acrD]
- KPNJ2_01796 [baeR] =| KPNJ2_01801 [mdtA]; KPNJ2_01800 [mdtB]; KPNJ2_01799 [mdtC]
- KPNJ2_00723 [evgS] -> KPNJ2_00724 [evgA] (phosphorylation)
- L-Noradrenaline/L-Adrenaline -> KPNJ2_00767 [qseC]
- KPNJ2_00767 [qseC] -> KPNJ2_00768 [qseB] (phosphorylation)
- Potassium cation -> KPNJ2_03856 [kdpD]
- KPNJ2_03856 [kdpD] -> KPNJ2_03857 [kdpE] (phosphorylation)
- KPNJ2_03857 [kdpE] => KPNJ2_03853 [kdpA]; KPNJ2_03854 [kdpB]; KPNJ2_03855 [kdpC]
- Ubiquinone/Menaquinone/2-Demethylmenaquinone -| KPNJ2_00570 [arcB]
- KPNJ2_00570 [arcB] -> KPNJ2_04698 [arcA] (phosphorylation)
- KPNJ2_04492 [glnD] -> KPNJ2_01426 [glnB]
- KPNJ2_01426 [glnB] -> KPNJ2_05382 [glnL]
- KPNJ2_05382 [glnL] -> KPNJ2_05383 [glnG] (phosphorylation)
- KPNJ2_05383 [glnG] => KPNJ2_05381 [glnA]
- Zinc cation/Lead is linked to KPNJ2_00445 [zraS] (relation type not given)
- KPNJ2_00445 [zraS] -> KPNJ2_00446 [zraR] (phosphorylation)
- KPNJ2_00446 [zraR] => KPNJ2_00443 [zraP]
- Nitrogen is linked to KPNJ2_05382 [glnL] (relation type not given)
- KPNJ2_02729 [pgtC] -> KPNJ2_02730 [pgtB]
- KPNJ2_02730 [pgtB] -> KPNJ2_02731 [pgtA] (phosphorylation)
- KPNJ2_02731 [pgtA] => KPNJ2_02728 [pgtP]
- L-Noradrenaline/L-Adrenaline is linked to KPNJ2_00767 [qseC] (relation type not given)
- KPNJ2_00767 [qseC] -> KPNJ2_01423 [glrK] (indirect effect)
- KPNJ2_01423 [glrK] -> the complex of KPNJ2_01425 [glrR] + KPNJ2_00577 [rpoN] (phosphorylation)
- Citrate is linked to KPNJ2_04639 [dpiB]/KPNJ2_04666 [dpiB] (relation type not given)
- KPNJ2_04639 [dpiB]/KPNJ2_04666 [dpiB] -> KPNJ2_04640 [dpiA]/KPNJ2_04667 [dpiA] (phosphorylation)
- KPNJ2_04640 [dpiA]/KPNJ2_04667 [dpiA] => KPNJ2_04661 [citC]; KPNJ2_04660 [citD]; KPNJ2_04659 [citE]; KPNJ2_04658 [citF]; KPNJ2_04637 [citX]; KPNJ2_04657 [citG]
- Fumarate is linked to KPNJ2_02928 [dcuS] (relation type not given)
- KPNJ2_02928 [dcuS] -> KPNJ2_02929 [dcuR] (phosphorylation)
- KPNJ2_02929 [dcuR] => KPNJ2_00425 [dcuB]

Genes
- KPNJ2_04310: Phosphate regulon sensor protein phoR [K07636; EC 2.7.13.3]
- KPNJ2_04311: Phosphate regulon transcriptional regulatory protein phoB [K07657]
- KPNJ2_04325: Alkaline phosphatase [K01077; EC 3.1.3.1]
- KPNJ2_05432: Phosphate-binding protein [K02040]
- KPNJ2_03388: Sensor protein phoQ [K07637; EC 2.7.13.3]
- KPNJ2_01806: Transcriptional regulator [K07660]
- KPNJ2_03387: Transcriptional regulatory protein phoP [K07660]
- KPNJ2_03295: Phosphatidate phosphatase [K09474; EC 3.1.3.2]
- KPNJ2_00361: Osmolarity sensor protein envZ [K07638; EC 2.7.13.3]
- KPNJ2_00360: Transcriptional regulatory protein ompR [K07659]
- KPNJ2_01684: Outer membrane protein C [K09475]
- KPNJ2_03555: Outer membrane protein F [K09476]
- KPNJ2_05334: Sensor protein cpxA [K07640; EC 2.7.13.3]
- KPNJ2_05333: Transcriptional regulatory protein cpxR [K07662]
- KPNJ2_00676: Hypothetical protein [K25864]
- KPNJ2_02971: Sensor protein rstB [K07639; EC 2.7.13.3]
- KPNJ2_02969: Transcriptional regulatory protein rstA [K07661]
- KPNJ2_04496: Endopeptidase degP [K04771; EC 3.4.21.107]
- KPNJ2_04700: Sensor protein creC [K07641; EC 2.7.13.3]
- KPNJ2_04701: hypothetical protein [K07663]
- KPNJ2_01797: Signal transduction histidine kinase BaeS, HAMP domain protein [K07642; EC 2.7.13.3]
- KPNJ2_01796: Transcriptional regulatory protein baeR [K07664]
- KPNJ2_01801: Acriflavin resistance periplasmic protein [K07799]
- KPNJ2_01800: Acriflavin resistance plasma membrane protein [K07788]
- KPNJ2_01799: Acriflavin resistance plasma membrane protein [K07789]
- KPNJ2_01798: Multidrug resistance protein B [K18326]
- KPNJ2_01502: Acriflavin resistance plasma membrane protein [K18324]
- KPNJ2_03767: Sensor protein basS/pmrB [K07643; EC 2.7.13.3]
- KPNJ2_03766: Transcriptional regulatory protein basR/pmrA [K07771]
- KPNJ2_00281: UDP-4-amino-L-arabinose synthase [K07806; EC 2.6.1.87]
- KPNJ2_04824: Sensor kinase cusS [K07644; EC 2.7.13.3]
- KPNJ2_04825: Transcriptional regulatory protein cusR [K07665]
- KPNJ2_04826: Copper/Silver resistance outer membrane protein [K07796]
- KPNJ2_04827: Putative membrane spanning protein [K07810]
- KPNJ2_04828: Copper/Silver resistance periplasmic protein [K07798]
- KPNJ2_04829: Copper/Silver resistance inner membrane protein [K07787]
- KPNJ2_00767: Sensor protein qseC [K07645; EC 2.7.13.3]
- KPNJ2_00768: Transcriptional regulatory protein qseB [K07666]
- KPNJ2_03856: Sensor protein kdpD [K07646; EC 2.7.13.3]
- KPNJ2_03857: Two-component response regulator kdpE [K07667]
- KPNJ2_03853: Potassium-transporting ATPase A chain [K01546]
- KPNJ2_03854: Potassium-transporting ATPase B chain [K01547; EC 7.2.2.6]
- KPNJ2_03855: Potassium-transporting ATPase C chain [K01548]
- KPNJ2_00570: Aerobic respiration control sensor protein arcB [K07648; EC 2.7.13.3]
- KPNJ2_04698: Aerobic respiration control protein arcA [K07773]
- KPNJ2_00001: Chromosomal replication initiator protein dnaA [K02313]
- KPNJ2_03255: Ferrienterobactin receptor precursor [K19611]
- KPNJ2_05140: Ferrienterobactin receptor precursor [K19611]
- KPNJ2_04026: Ferrienterobactin receptor precursor [K19611]
- KPNJ2_04639: Two-component sensor kinase virS [K07700; EC 2.7.13.3]
- KPNJ2_04666: Sensor kinase citA [K07700; EC 2.7.13.3]
- KPNJ2_04640: hypothetical protein [K07702]
- KPNJ2_04667: Transcriptional regulatory protein citB [K07702]
- KPNJ2_04661: [Citrate [pro-3S]-lyase] ligase [K01910; EC 6.2.1.22]
- KPNJ2_04660: Citrate lyase acyl carrier protein [K01646]
- KPNJ2_04659: Citrate lyase beta chain [K01644; EC 4.1.3.34]
- KPNJ2_04658: Citrate lyase alpha chain [K01643; EC 2.8.3.10]
- KPNJ2_04637: hypothetical protein [K05964; EC 2.7.7.61]
- KPNJ2_04657: 2'-(5''-triphosphoribosyl)-3-dephospho-CoA synthase [K05966; EC 2.4.2.52]
- KPNJ2_02928: Sensor kinase citA [K07701; EC 2.7.13.3]
- KPNJ2_02929: hypothetical protein [K07703]
- KPNJ2_00425: Anaerobic C4-dicarboxylate transporter [K07792]
- KPNJ2_02586: hypothetical protein [K00027; EC 1.1.1.38]
- KPNJ2_02189: Nitrate/nitrite sensor protein narX [K07673; EC 2.7.13.3]
- KPNJ2_02188: hypothetical protein [K07684]
- KPNJ2_02552: Respiratory nitrate reductase alpha chain [K00370; EC 1.7.5.1, 1.7.99.-]
- KPNJ2_02193: Respiratory nitrate reductase alpha chain [K00370; EC 1.7.5.1, 1.7.99.-]
- KPNJ2_02551: Respiratory nitrate reductase beta chain [K00371; EC 1.7.5.1, 1.7.99.-]
- KPNJ2_02194: Respiratory nitrate reductase beta chain [K00371; EC 1.7.5.1, 1.7.99.-]
- KPNJ2_02549: Respiratory nitrate reductase gamma chain [K00374; EC 1.7.5.1, 1.7.99.-]
- KPNJ2_02196: Respiratory nitrate reductase gamma chain [K00374; EC 1.7.5.1, 1.7.99.-]
- KPNJ2_02550: Respiratory nitrate reductase delta chain [K00373]
- KPNJ2_02195: Respiratory nitrate reductase delta chain [K00373]
- KPNJ2_02566: Formate dehydrogenase, nitrate-inducible, major subunit [K08348; EC 1.17.5.3]
- KPNJ2_02567: Formate dehydrogenase, nitrate-inducible, major subunit [K08348; EC 1.17.5.3]
- KPNJ2_02568: Formate dehydrogenase, nitrate-inducible, iron-sulfur subunit [K08349]
- KPNJ2_02569: Formate dehydrogenase, cytochrome B556 subunit [K08350]
- KPNJ2_05022: Fumarate reductase flavoprotein subunit [K00244; EC 1.3.5.1]
- KPNJ2_05023: Fumarate reductase iron-sulfur protein [K00245; EC 1.3.5.1]
- KPNJ2_05024: Fumarate reductase, 15 kDa hydrophobic protein [K00246]
- KPNJ2_05025: Fumarate reductase, 13 kDa hydrophobic protein [K00247]
- KPNJ2_00038: Regulatory protein uhpC [K07783]
- KPNJ2_03942: Glycerol-3-phosphate transporter [K07783]
- KPNJ2_00037: Sensor protein uhpB [K07675; EC 2.7.13.3]
- KPNJ2_00036: Two-component response regulator uhpA [K07686]
- KPNJ2_00999: hypothetical protein [K07686]
- KPNJ2_00039: Hexose phosphate transport protein [K07784]
- KPNJ2_04462: Protein rcsF [K06080]
- KPNJ2_01678: Sensor protein rcsC [K07677; EC 2.7.13.3]
- KPNJ2_01680: Sensor kinase YojN [K07676; EC 2.7.13.3]
- KPNJ2_01956: Colanic acid capsular biosynthesis activation protein A [K07781]
- KPNJ2_01679: Two-component response regulator rcsB [K07687]
- KPNJ2_01141: Sensor protein barA [K07678; EC 2.7.13.3]
- KPNJ2_01968: Response regulator GacA [K07689]
- KPNJ2_01964: Transcriptional regulator, LuxR family protein [K07782]
- KPNJ2_01245: Carbon storage regulator [K03563]
- KPNJ2_00723: Sensor protein evgS [K07679; EC 2.7.13.3]
- KPNJ2_00724: Two-component response regulator evgA [K07690]
- KPNJ2_00978: Outer membrane usher protein fimC [K07346]
- KPNJ2_05034: Outer membrane usher protein fimC [K07346]
- KPNJ2_00977: Outer membrane usher protein fimD [K07347]
- KPNJ2_01284: Type VII secretion system, usher protein [K07347]
- KPNJ2_01287: Outer membrane usher protein fimD [K07347]
- KPNJ2_00995: Outer membrane usher protein fimC [K07347]
- KPNJ2_05035: Outer-membrane fimbrial usher protein [K07347]
- KPNJ2_05110: Outer membrane usher protein [K07347]
- KPNJ2_02791: Outer membrane usher protein lpfc [K07347]
- KPNJ2_04492: [protein-PII] uridylyltransferase [K00990; EC 2.7.7.59]
- KPNJ2_01426: Nitrogen regulatory protein P-II [K04751]
- KPNJ2_05382: Nitrogen regulation protein NR(II) [K07708; EC 2.7.13.3]
- KPNJ2_05383: Nitrogen regulation protein NR(I) [K07712]
- KPNJ2_05381: Glutamine synthetase [K01915; EC 6.3.1.2]
- KPNJ2_00445: Sensor protein hydH [K07709; EC 2.7.13.3]
- KPNJ2_00446: Two-component response regulator hydG [K07713]
- KPNJ2_00443: Zinc resistance-associated protein precursor [K07803]
- KPNJ2_01005: Acetyl-CoA acetyltransferase [K00626; EC 2.3.1.9]
- KPNJ2_02373: Acetyl-CoA acetyltransferase [K00626; EC 2.3.1.9]
- KPNJ2_02762: Acetyl-CoA acetyltransferase [K00626; EC 2.3.1.9]
- KPNJ2_02729: Phosphoglycerate transport regulatory protein PGTC precursor [K08478]
- KPNJ2_02730: Phosphoglycerate transport system sensor protein pgtB [K08475; EC 2.7.13.3]
- KPNJ2_02731: hypothetical protein [K08476]
- KPNJ2_02728: Phosphoglycerate transporter protein [K11382]
- KPNJ2_00248: C4-dicarboxylate transport protein [K11103]
- KPNJ2_00577: RNA polymerase sigma-54 factor rpoN [K03092]
- KPNJ2_01423: Sensor histidine kinase [K07711; EC 2.7.13.3]
- KPNJ2_01425: Two-component response regulator yfhA [K07715]
- KPNJ2_03885: Glutamate/aspartate transport ATP-binding protein gltL [K10004; EC 7.4.2.1]
- KPNJ2_03884: Glutamate/aspartate transport system permease protein gltK [K10002]
- KPNJ2_03883: Glutamate/aspartate transport system permease protein gltJ [K10003]
- KPNJ2_03882: Glutamate/aspartate-binding protein [K10001]
- KPNJ2_00395: Catabolite gene activator [K10914]
- KPNJ2_02831: Glutaminase [K01425; EC 3.5.1.2]
- KPNJ2_02499: hypothetical protein [K00425; EC 7.1.1.7]
- KPNJ2_03828: Cytochrome d ubiquinol oxidase subunit I [K00425; EC 7.1.1.7]
- KPNJ2_03367: hypothetical protein [K00425; EC 7.1.1.7]
- KPNJ2_02498: hypothetical protein [K00426; EC 7.1.1.7]
- KPNJ2_03827: Cytochrome d ubiquinol oxidase subunit II [K00426; EC 7.1.1.7]
- KPNJ2_03366: hypothetical protein [K00426; EC 7.1.1.7]
- KPNJ2_03826: Protein ybgT [K00424; EC 7.1.1.7]
- KPNJ2_00759: Type I secretion protein, TolC family protein [K12340]
- KPNJ2_01819: Polysaccharide export protein [K01991]
- KPNJ2_01820: Protein tyrosine phosphatase [K25307; EC 3.1.3.48]
- KPNJ2_01821: Chain length regulator (capsular polysaccharide biosynthesis) [K16692; EC 2.7.10.3]
- KPNJ2_05263: UDP-N-acetylglucosamine 2-epimerase [K01791; EC 5.1.3.14]
- KPNJ2_05262: UDP-N-acetyl-D-mannosamine 6-dehydrogenase [K02472; EC 1.1.1.336]
- KPNJ2_03785: Pectinesterase [K01051; EC 3.1.1.11]
